Drug metabolism - other enzymes in Mycolicibacterium iranicum
Subsystem of 912594.4 (emmamglass/ProbioticsAndWomensHealth), a genome-scale metabolic model of Mycolicibacterium iranicum. It holds 11 reactions and 13 genes.
The model file names no subsystems; reactions are grouped by the subsystem or pathway that their identifiers have in BiGG, VMH, KEGG or MetaCyc, so a group may be only a fragment of its pathway.
The model names genes by KEGG entries, such as mauu:NCTC10437_00240. These are probably homologs, not this organism's own genes.

1. acetyl-CoA:acetylhydrazine N-acetyltransferase (rxn11778_c), EC 2.3.1.5
   Acetylhydrazine + Acetyl-CoA => Diacetylhydrazine + CoA  (cytosol)
   Genes: mauu:NCTC10437_00240

2. acetyl-CoA: isoniazid N-acetyltransferase (rxn11776_c), EC 2.3.1.5
   Isoniazid + Acetyl-CoA => N-Acetylisoniazid + CoA  (cytosol)
   Genes: mauu:NCTC10437_00240

3. 5'-deoxy-5-fluorocytidine aminohydrolase (rxn11749_c), EC 3.5.4.5
   5'-Deoxy-5-fluorocytidine + H2O + H+ <=> Doxifluridine + NH3  (cytosol)
   Genes: mcb:Mycch_1201 or dau:Daud_2046

4. 6-Methylthiopurine 5'-Monophosphate Ribonucleotide:Diphosphate Phospho-D-Ribosyltransferase (rxn11766_c), EC 2.4.2.8
   6-Methylmercaptopurine + PRPP <=> 6-Methylthioinosine-5'-monophosphate + PPi + H+  (cytosol)
   Genes: mva:Mvan_5377

5. 6-Thioinosine 5'-Monophosphate:Diphosphate Phospho-D-Ribosyltransferase (rxn11765_c), EC 2.4.2.8
   Mercaptopurine + PRPP <=> 6-Thioinosine 5'-monophosphate + PPi + H+  (cytosol)
   Genes: mva:Mvan_5377

6. 6-thioinosine 5'-monophosphate:NAD+ oxidoreductase (rxn11768_c), EC 1.1.1.205
   6-Thioinosine 5'-monophosphate + H2O + NAD <=> 6-Thioxanthine 5'-monophosphate + NADH + H+  (cytosol)
   Genes: mgi:Mflv_4908 or cau:Caur_0616 or mauu:NCTC10437_02988 or mgi:Mflv_4909

7. 6-Thioxanthine 5'-Monophosphate:L-Glutamine Amido-Ligase (Amp-Forming) (rxn11772_c), EC 6.3.5.2
   6-Thioxanthine 5'-monophosphate + H2O + ATP + L-Glutamine <=> 6-Thioguanosine monophosphate + PPi + AMP + L-Glutamate + 3 H+  (cytosol)
   Genes: mva:Mvan_2980 or mvq:MYVA_1270 or fre:Franean1_2398

8. 6-Thioguanosine Monophosphate:Diphosphate Phospho-D-Ribosyltransferase (rxn11773_c), EC 2.4.2.8
   Thioguanine + PRPP <=> PPi + H+ + 6-Thioguanosine monophosphate  (cytosol)
   Genes: mva:Mvan_5377

9. 5'-deoxy-5-fluorouridine:phosphate deoxy-alpha-D-ribosyltransferase (rxn11750_c), EC 2.4.2.4
   5-FU + 5-Deoxyribose-1-phosphate => Phosphate + Doxifluridine  (cytosol)
   Genes: mauu:NCTC10437_01302

10. 5-fluorodeoxyuridine:phosphate deoxy-alpha-D-ribosyltransferase (rxn11758_c), EC 2.4.2.4
   deoxyribose-1-phosphate + 5-FU => Floxuridine + Phosphate  (cytosol)
   Genes: mauu:NCTC10437_01302

11. ATP:5-fluorouridine 5'-phosphotransferase (rxn11760_c), EC 2.7.1.48
   5-Fluorouridine + ATP <=> 5-Fluorouridine monophosphate + ADP + H+  (cytosol)
   Genes: dfs:HGD76_05400